D-Glutamine and D-glutamate metabolism in an organism or community that the file does not name
Subsystem of MEint283_SEED_model (celawson87/reverseEcology), a genome-scale metabolic model of an organism or community that the file does not name. It holds 3 reactions and 3 genes.
The model file names no subsystems; reactions are grouped by the subsystem or pathway that their identifiers have in BiGG, VMH, KEGG or MetaCyc, so a group may be only a fragment of its pathway.

1. L-Glutamate racemase (rxn00193_c0), EC 5.1.1.3
   L-Glutamate <=> D-Glutamate  (cytosol_0)
   Genes: kb|g.261688.CDS.14

2. UDP-N-acetylmuramoyl-L-alanine:D-glutamate ligase(ADP-forming) (rxn02008_c0), EC 6.3.2.9
   UDP-N-acetylmuramoyl-L-alanine + D-Glutamate + ATP => H+ + Phosphate + UDP-N-acetylmuramoyl-L-alanyl-D-glutamate + ADP  (cytosol_0)
   Genes: kb|g.261688.CDS.420

3. UDP-N-acetylmuramate:L-alanine ligase (ADP-forming) (rxn02286_c0), EC 6.3.2.8
   UDP-MurNAc + ATP + L-Alanine => UDP-N-acetylmuramoyl-L-alanine + H+ + Phosphate + ADP  (cytosol_0)
   Genes: kb|g.261688.CDS.132

Genes: kb|g.261688.CDS.14, kb|g.261688.CDS.132, kb|g.261688.CDS.420